Merged_Matrix_Aarash_Sampling (opencobra/cobratoolbox): Reactions with no subsystem (part 8 of 165)
Organism: Escherichia coli str. K-12 substr. MG1655
21493 reactions and 207 genes.

reaction | equation | compartment | EC | gene rule | PMID
b2396_tRNA_54_MODIF_2 | b2396_tRNA_2_TrmA_mono_cplx → TrmA_mono_inact + S-Adenosyl-L-homocysteine + b2396_tRNA_3 + H+ | several | - | - | -
b2396_tRNA_55_MODIF_1 | TruB_mono + b2396_tRNA_3 ⇌ b2396_tRNA_3_TruB_mono_cplx | several | - | - | -
b2396_tRNA_55_MODIF_2 | b2396_tRNA_3_TruB_mono_cplx → TruB_mono_inact + alaX_tRNA | several | - | - | -
alaX_to_ala2 | alaX_tRNA → ala2_tRNA | several | - | - | -
b2397_tRNA_Mg_BIND | b2397_RNA + 2 mg2 ⇌ b2397_tRNA_Mg2 | several | - | - | -
b2397_tRNA_17_MODIF_1 | Dus_gen + b2397_tRNA_Mg2 + H+ + NADPH ⇌ b2397_tRNA_Mg2_Dus_gen_cplx | several | - | - | -
b2397_tRNA_17_MODIF_2 | b2397_tRNA_Mg2_Dus_gen_cplx → Dus_gen_inact + b2397_tRNA_1 + NADP+ | several | - | - | -
b2397_tRNA_46_MODIF_1 | YggH_mono + amet + b2397_tRNA_1 ⇌ b2397_tRNA_1_YggH_mono_cplx | several | - | - | -
b2397_tRNA_46_MODIF_2 | b2397_tRNA_1_YggH_mono_cplx → YggH_mono_inact + S-Adenosyl-L-homocysteine + b2397_tRNA_2 + H+ | several | - | - | -
b2397_tRNA_54_MODIF_1 | TrmA_mono + amet + b2397_tRNA_2 ⇌ b2397_tRNA_2_TrmA_mono_cplx | several | - | - | -
b2397_tRNA_54_MODIF_2 | b2397_tRNA_2_TrmA_mono_cplx → TrmA_mono_inact + S-Adenosyl-L-homocysteine + b2397_tRNA_3 + H+ | several | - | - | -
b2397_tRNA_55_MODIF_1 | TruB_mono + b2397_tRNA_3 ⇌ b2397_tRNA_3_TruB_mono_cplx | several | - | - | -
b2397_tRNA_55_MODIF_2 | b2397_tRNA_3_TruB_mono_cplx → TruB_mono_inact + alaW_tRNA | several | - | - | -
alaW_to_ala2 | alaW_tRNA → ala2_tRNA | several | - | - | -
b2401_tRNA_8_MODIF_1 | IscS_dim_S-SH + ThiI_mono + ATP C10H12N5O13P3 + b2401_tRNA_6 + mg2 + Reduced thioredoxin ⇌ b2401_tRNA_6_ThiI_mono_cplx | several | - | - | -
b2401_tRNA_8_MODIF_2 | b2401_tRNA_6_ThiI_mono_cplx → IscS_dim_S-H + ThiI_mono_inact + AMP C10H12N5O7P + H+ + mg2 + Diphosphate + Oxidized thioredoxin + valU_tRNA | several | - | - | -
b2401_tRNA_Mg_BIND | b2401_RNA + 2 mg2 ⇌ b2401_tRNA_Mg2 | several | - | - | -
b2401_tRNA_17_MODIF_1 | Dus_gen + b2401_tRNA_Mg2 + H+ + NADPH ⇌ b2401_tRNA_Mg2_Dus_gen_cplx | several | - | - | -
b2401_tRNA_17_MODIF_2 | b2401_tRNA_Mg2_Dus_gen_cplx → Dus_gen_inact + b2401_tRNA_1 + NADP+ | several | - | - | -
b2401_tRNA_34_MODIF_1 | HyL_tRNA_pos_34_ho5U + YecO_mono + YecP_mono + amet + b2401_tRNA_1 + 2 chor ⇌ b2401_tRNA_1_YecO_mono-YecP_mono-HyL_tRNA_pos_34_ho5U_cplx | several | - | - | -
b2401_tRNA_34_MODIF_2 | b2401_tRNA_1_YecO_mono-YecP_mono-HyL_tRNA_pos_34_ho5U_cplx → C10H8O5 + C9H9O4 + HyL_tRNA_pos_34_ho5U_inact + YecO_mono_inact + YecP_mono_inact + S-Adenosyl-L-homocysteine + b2401_tRNA_2 + H+ | several | - | - | -
b2401_tRNA_37_MODIF_1 | MeT_tRNA_pos_37_m6A + amet + b2401_tRNA_2 ⇌ b2401_tRNA_2_MeT_tRNA_pos_37_m6A_cplx | several | - | - | -
b2401_tRNA_37_MODIF_2 | b2401_tRNA_2_MeT_tRNA_pos_37_m6A_cplx → MeT_tRNA_pos_37_m6A_inact + S-Adenosyl-L-homocysteine + b2401_tRNA_3 + H+ | several | - | - | -
b2401_tRNA_46_MODIF_1 | YggH_mono + amet + b2401_tRNA_3 ⇌ b2401_tRNA_3_YggH_mono_cplx | several | - | - | -
b2401_tRNA_46_MODIF_2 | b2401_tRNA_3_YggH_mono_cplx → YggH_mono_inact + S-Adenosyl-L-homocysteine + b2401_tRNA_4 + H+ | several | - | - | -
b2401_tRNA_54_MODIF_1 | TrmA_mono + amet + b2401_tRNA_4 ⇌ b2401_tRNA_4_TrmA_mono_cplx | several | - | - | -
b2401_tRNA_54_MODIF_2 | b2401_tRNA_4_TrmA_mono_cplx → TrmA_mono_inact + S-Adenosyl-L-homocysteine + b2401_tRNA_5 + H+ | several | - | - | -
b2401_tRNA_55_MODIF_1 | TruB_mono + b2401_tRNA_5 ⇌ b2401_tRNA_5_TruB_mono_cplx | several | - | - | -
b2401_tRNA_55_MODIF_2 | b2401_tRNA_5_TruB_mono_cplx → TruB_mono_inact + b2401_tRNA_6 | several | - | - | -
b2402_tRNA_8_MODIF_1 | IscS_dim_S-SH + ThiI_mono + ATP C10H12N5O13P3 + b2402_tRNA_6 + mg2 + Reduced thioredoxin ⇌ b2402_tRNA_6_ThiI_mono_cplx | several | - | - | -
b2402_tRNA_8_MODIF_2 | b2402_tRNA_6_ThiI_mono_cplx → IscS_dim_S-H + ThiI_mono_inact + AMP C10H12N5O7P + H+ + mg2 + Diphosphate + Oxidized thioredoxin + valX_tRNA | several | - | - | -
b2402_tRNA_Mg_BIND | b2402_RNA + 2 mg2 ⇌ b2402_tRNA_Mg2 | several | - | - | -
b2402_tRNA_17_MODIF_1 | Dus_gen + b2402_tRNA_Mg2 + H+ + NADPH ⇌ b2402_tRNA_Mg2_Dus_gen_cplx | several | - | - | -
b2402_tRNA_17_MODIF_2 | b2402_tRNA_Mg2_Dus_gen_cplx → Dus_gen_inact + b2402_tRNA_1 + NADP+ | several | - | - | -
b2402_tRNA_34_MODIF_1 | HyL_tRNA_pos_34_ho5U + YecO_mono + YecP_mono + amet + b2402_tRNA_1 + 2 chor ⇌ b2402_tRNA_1_YecO_mono-YecP_mono-HyL_tRNA_pos_34_ho5U_cplx | several | - | - | -
b2402_tRNA_34_MODIF_2 | b2402_tRNA_1_YecO_mono-YecP_mono-HyL_tRNA_pos_34_ho5U_cplx → C10H8O5 + C9H9O4 + HyL_tRNA_pos_34_ho5U_inact + YecO_mono_inact + YecP_mono_inact + S-Adenosyl-L-homocysteine + b2402_tRNA_2 + H+ | several | - | - | -
b2402_tRNA_37_MODIF_1 | MeT_tRNA_pos_37_m6A + amet + b2402_tRNA_2 ⇌ b2402_tRNA_2_MeT_tRNA_pos_37_m6A_cplx | several | - | - | -
b2402_tRNA_37_MODIF_2 | b2402_tRNA_2_MeT_tRNA_pos_37_m6A_cplx → MeT_tRNA_pos_37_m6A_inact + S-Adenosyl-L-homocysteine + b2402_tRNA_3 + H+ | several | - | - | -
b2402_tRNA_46_MODIF_1 | YggH_mono + amet + b2402_tRNA_3 ⇌ b2402_tRNA_3_YggH_mono_cplx | several | - | - | -
b2402_tRNA_46_MODIF_2 | b2402_tRNA_3_YggH_mono_cplx → YggH_mono_inact + S-Adenosyl-L-homocysteine + b2402_tRNA_4 + H+ | several | - | - | -
b2402_tRNA_54_MODIF_1 | TrmA_mono + amet + b2402_tRNA_4 ⇌ b2402_tRNA_4_TrmA_mono_cplx | several | - | - | -
b2402_tRNA_54_MODIF_2 | b2402_tRNA_4_TrmA_mono_cplx → TrmA_mono_inact + S-Adenosyl-L-homocysteine + b2402_tRNA_5 + H+ | several | - | - | -
b2402_tRNA_55_MODIF_1 | TruB_mono + b2402_tRNA_5 ⇌ b2402_tRNA_5_TruB_mono_cplx | several | - | - | -
b2402_tRNA_55_MODIF_2 | b2402_tRNA_5_TruB_mono_cplx → TruB_mono_inact + b2402_tRNA_6 | several | - | - | -
b2403_tRNA_8_MODIF_1 | IscS_dim_S-SH + ThiI_mono + ATP C10H12N5O13P3 + b2403_tRNA_6 + mg2 + Reduced thioredoxin ⇌ b2403_tRNA_6_ThiI_mono_cplx | several | - | - | -
b2403_tRNA_8_MODIF_2 | b2403_tRNA_6_ThiI_mono_cplx → IscS_dim_S-H + ThiI_mono_inact + AMP C10H12N5O7P + H+ + mg2 + Diphosphate + Oxidized thioredoxin + valY_tRNA | several | - | - | -
b2403_tRNA_Mg_BIND | b2403_RNA + 2 mg2 ⇌ b2403_tRNA_Mg2 | several | - | - | -
b2403_tRNA_17_MODIF_1 | Dus_gen + b2403_tRNA_Mg2 + H+ + NADPH ⇌ b2403_tRNA_Mg2_Dus_gen_cplx | several | - | - | -
b2403_tRNA_17_MODIF_2 | b2403_tRNA_Mg2_Dus_gen_cplx → Dus_gen_inact + b2403_tRNA_1 + NADP+ | several | - | - | -
b2403_tRNA_34_MODIF_1 | HyL_tRNA_pos_34_ho5U + YecO_mono + YecP_mono + amet + b2403_tRNA_1 + 2 chor ⇌ b2403_tRNA_1_YecO_mono-YecP_mono-HyL_tRNA_pos_34_ho5U_cplx | several | - | - | -
b2403_tRNA_34_MODIF_2 | b2403_tRNA_1_YecO_mono-YecP_mono-HyL_tRNA_pos_34_ho5U_cplx → C10H8O5 + C9H9O4 + HyL_tRNA_pos_34_ho5U_inact + YecO_mono_inact + YecP_mono_inact + S-Adenosyl-L-homocysteine + b2403_tRNA_2 + H+ | several | - | - | -
b2403_tRNA_37_MODIF_1 | MeT_tRNA_pos_37_m6A + amet + b2403_tRNA_2 ⇌ b2403_tRNA_2_MeT_tRNA_pos_37_m6A_cplx | several | - | - | -
b2403_tRNA_37_MODIF_2 | b2403_tRNA_2_MeT_tRNA_pos_37_m6A_cplx → MeT_tRNA_pos_37_m6A_inact + S-Adenosyl-L-homocysteine + b2403_tRNA_3 + H+ | several | - | - | -
b2403_tRNA_46_MODIF_1 | YggH_mono + amet + b2403_tRNA_3 ⇌ b2403_tRNA_3_YggH_mono_cplx | several | - | - | -
b2403_tRNA_46_MODIF_2 | b2403_tRNA_3_YggH_mono_cplx → YggH_mono_inact + S-Adenosyl-L-homocysteine + b2403_tRNA_4 + H+ | several | - | - | -
b2403_tRNA_54_MODIF_1 | TrmA_mono + amet + b2403_tRNA_4 ⇌ b2403_tRNA_4_TrmA_mono_cplx | several | - | - | -
b2403_tRNA_54_MODIF_2 | b2403_tRNA_4_TrmA_mono_cplx → TrmA_mono_inact + S-Adenosyl-L-homocysteine + b2403_tRNA_5 + H+ | several | - | - | -
b2403_tRNA_55_MODIF_1 | TruB_mono + b2403_tRNA_5 ⇌ b2403_tRNA_5_TruB_mono_cplx | several | - | - | -
b2403_tRNA_55_MODIF_2 | b2403_tRNA_5_TruB_mono_cplx → TruB_mono_inact + b2403_tRNA_6 | several | - | - | -
b2404_tRNA_37_MODIF_1 | Up_tRNA_pos_37_t6A + ATP C10H12N5O13P3 + b2404_tRNA_4 + hco3 + mg2 + thr-L ⇌ b2404_tRNA_4_Up_tRNA_pos_37_t6A_cplx | several | - | - | -
b2404_tRNA_37_MODIF_2 | b2404_tRNA_4_Up_tRNA_pos_37_t6A_cplx → Up_tRNA_pos_37_t6A_inact + AMP C10H12N5O7P + b2404_tRNA_5 + H+ + H2O + mg2 + Diphosphate | several | - | - | -
b2404_tRNA_39_MODIF_1 | TruA_dim + b2404_tRNA_5 ⇌ b2404_tRNA_5_TruA_dim_cplx | several | - | - | -
b2404_tRNA_39_MODIF_2 | b2404_tRNA_5_TruA_dim_cplx → TruA_dim_inact + b2404_tRNA_6 | several | - | - | -
b2404_tRNA_46_MODIF_1 | YggH_mono + amet + b2404_tRNA_6 ⇌ b2404_tRNA_6_YggH_mono_cplx | several | - | - | -
b2404_tRNA_46_MODIF_2 | b2404_tRNA_6_YggH_mono_cplx → YggH_mono_inact + S-Adenosyl-L-homocysteine + b2404_tRNA_7 + H+ | several | - | - | -
b2404_tRNA_47_MODIF_1 | AcpT_tRNA_pos_47_acp3U + amet + b2404_tRNA_7 ⇌ b2404_tRNA_7_AcpT_tRNA_pos_47_acp3U_cplx | several | - | - | -
b2404_tRNA_47_MODIF_2 | b2404_tRNA_7_AcpT_tRNA_pos_47_acp3U_cplx → 5mta + AcpT_tRNA_pos_47_acp3U_inact + b2404_tRNA_8 + H+ | several | - | - | -
b2404_tRNA_54_MODIF_1 | TrmA_mono + amet + b2404_tRNA_8 ⇌ b2404_tRNA_8_TrmA_mono_cplx | several | - | - | -
b2404_tRNA_54_MODIF_2 | b2404_tRNA_8_TrmA_mono_cplx → TrmA_mono_inact + S-Adenosyl-L-homocysteine + b2404_tRNA_9 + H+ | several | - | - | -
b2404_tRNA_55_MODIF_1 | TruB_mono + b2404_tRNA_9 ⇌ b2404_tRNA_9_TruB_mono_cplx | several | - | - | -
b2404_tRNA_55_MODIF_2 | b2404_tRNA_9_TruB_mono_cplx → TruB_mono_inact + lysV_tRNA | several | - | - | -
lysV_to_lys1 | lysV_tRNA → lys1_tRNA | several | - | - | -
b2404_tRNA_37_MODIF_1_Se | Up_tRNA_pos_37_t6A + ATP C10H12N5O13P3 + b2404_tRNA_4_Se + hco3 + mg2 + thr-L ⇌ b2404_tRNA_4_Se_Up_tRNA_pos_37_t6A_cplx | several | - | - | -
b2404_tRNA_37_MODIF_2_Se | b2404_tRNA_4_Se_Up_tRNA_pos_37_t6A_cplx → Up_tRNA_pos_37_t6A_inact + AMP C10H12N5O7P + b2404_tRNA_5_Se + H+ + H2O + mg2 + Diphosphate | several | - | - | -
b2404_tRNA_39_MODIF_1_Se | TruA_dim + b2404_tRNA_5_Se ⇌ b2404_tRNA_5_Se_TruA_dim_cplx | several | - | - | -
b2404_tRNA_39_MODIF_2_Se | b2404_tRNA_5_Se_TruA_dim_cplx → TruA_dim_inact + b2404_tRNA_6_Se | several | - | - | -
b2404_tRNA_46_MODIF_1_Se | YggH_mono + amet + b2404_tRNA_6_Se ⇌ b2404_tRNA_6_Se_YggH_mono_cplx | several | - | - | -
b2404_tRNA_46_MODIF_2_Se | b2404_tRNA_6_Se_YggH_mono_cplx → YggH_mono_inact + S-Adenosyl-L-homocysteine + b2404_tRNA_7_Se + H+ | several | - | - | -
b2404_tRNA_47_MODIF_1_Se | AcpT_tRNA_pos_47_acp3U + amet + b2404_tRNA_7_Se ⇌ b2404_tRNA_7_Se_AcpT_tRNA_pos_47_acp3U_cplx | several | - | - | -
b2404_tRNA_47_MODIF_2_Se | b2404_tRNA_7_Se_AcpT_tRNA_pos_47_acp3U_cplx → 5mta + AcpT_tRNA_pos_47_acp3U_inact + b2404_tRNA_8_Se + H+ | several | - | - | -
b2404_tRNA_54_MODIF_1_Se | TrmA_mono + amet + b2404_tRNA_8_Se ⇌ b2404_tRNA_8_Se_TrmA_mono_cplx | several | - | - | -
b2404_tRNA_54_MODIF_2_Se | b2404_tRNA_8_Se_TrmA_mono_cplx → TrmA_mono_inact + S-Adenosyl-L-homocysteine + b2404_tRNA_9_Se + H+ | several | - | - | -
b2404_tRNA_55_MODIF_1_Se | TruB_mono + b2404_tRNA_9_Se ⇌ b2404_tRNA_9_Se_TruB_mono_cplx | several | - | - | -
b2404_tRNA_55_MODIF_2_Se | b2404_tRNA_9_Se_TruB_mono_cplx → TruB_mono_inact + lysV_tRNA_Se | several | - | - | -
TEMP_lysV_tRNA | lysV_tRNA_Se → lysV_tRNA | several | - | - | -
b2404_tRNA_Mg_BIND | b2404_RNA + 2 mg2 ⇌ b2404_tRNA_Mg2 | several | - | - | -
b2404_tRNA_16_MODIF_1 | Dus_gen + b2404_tRNA_Mg2 + H+ + NADPH ⇌ b2404_tRNA_Mg2_Dus_gen_cplx | several | - | - | -
b2404_tRNA_16_MODIF_2 | b2404_tRNA_Mg2_Dus_gen_cplx → Dus_gen_inact + b2404_tRNA_1 + NADP+ | several | - | - | -
b2404_tRNA_17_MODIF_1 | Dus_gen + b2404_tRNA_1 + H+ + NADPH ⇌ b2404_tRNA_1_Dus_gen_cplx | several | - | - | -
b2404_tRNA_17_MODIF_2 | b2404_tRNA_1_Dus_gen_cplx → Dus_gen_inact + b2404_tRNA_2 + NADP+ | several | - | - | -
b2404_tRNA_20_MODIF_1 | Dus_gen + b2404_tRNA_2 + H+ + NADPH ⇌ b2404_tRNA_2_Dus_gen_cplx | several | - | - | -
b2404_tRNA_20_MODIF_2 | b2404_tRNA_2_Dus_gen_cplx → Dus_gen_inact + b2404_tRNA_3 + NADP+ | several | - | - | -
b2590_tRNA_34_MODIF_1 | 5fthf + GidA_mono + IscS_dim_S-SH + TrmC_mono + TrmE_dim + TrmU_mono + YccK_mono + YheLMN_cplx + YhhP_mono + amet + ATP C10H12N5O13P3 + b2590_tRNA_1 + FAD + FADH2 + gly + GTP C10H12N5O14P3 + H2O + mg2 + Reduced thioredoxin ⇌ b2590_tRNA_1_TrmU_mono-YhhP_mono-YheLMN_cplx-YccK_mono-TrmE_dim-GidA_mono-TrmC_mono_cplx | several | - | - | -
b2590_tRNA_34_MODIF_2 | b2590_tRNA_1_TrmU_mono-YhhP_mono-YheLMN_cplx-YccK_mono-TrmE_dim-GidA_mono-TrmC_mono_cplx → GidA_mono_inact + IscS_dim_S-H + TrmC_mono_inact + TrmE_dim_inact + TrmU_mono_inact + YccK_mono_inact + YheLMN_cplx_inact + YhhP_mono_inact + S-Adenosyl-L-homocysteine + AMP C10H12N5O7P + b2590_tRNA_2 + FAD + FADH2 + GDP C10H12N5O11P2 + glx + 4 H+ + mg2 + Phosphate + Diphosphate + thf + Oxidized thioredoxin | several | - | - | -
b2590_tRNA_34_MODIF_3 | YbbB_dim + b2590_tRNA_2 + H2O + selnp ⇌ b2590_tRNA_2_YbbB_dim_cplx | several | - | - | -
b2590_tRNA_34_MODIF_4 | b2590_tRNA_2_YbbB_dim_cplx → YbbB_dim_inact + b2590_tRNA_2_Se + H+ + h2s + Phosphate | several | - | - | -
b2590_tRNA_37_MODIF_1_Se | MeT_tRNA_pos_37_m2A + amet + b2590_tRNA_2_Se ⇌ b2590_tRNA_2_Se_MeT_tRNA_pos_37_m2A_cplx | several | - | - | -
b2590_tRNA_37_MODIF_2_Se | b2590_tRNA_2_Se_MeT_tRNA_pos_37_m2A_cplx → MeT_tRNA_pos_37_m2A_inact + S-Adenosyl-L-homocysteine + b2590_tRNA_3_Se + H+ | several | - | - | -
b2590_tRNA_54_MODIF_1_Se | TrmA_mono + amet + b2590_tRNA_3_Se ⇌ b2590_tRNA_3_Se_TrmA_mono_cplx | several | - | - | -
b2590_tRNA_54_MODIF_2_Se | b2590_tRNA_3_Se_TrmA_mono_cplx → TrmA_mono_inact + S-Adenosyl-L-homocysteine + b2590_tRNA_4_Se + H+ | several | - | - | -
b2590_tRNA_55_MODIF_1_Se | TruB_mono + b2590_tRNA_4_Se ⇌ b2590_tRNA_4_Se_TruB_mono_cplx | several | - | - | -
b2590_tRNA_55_MODIF_2_Se | b2590_tRNA_4_Se_TruB_mono_cplx → TruB_mono_inact + gltW_tRNA_Se | several | - | - | -
TEMP_gltW_tRNA | gltW_tRNA_Se → gltW_tRNA | several | - | - | -
gluW_to_glu1 | gltW_tRNA → glu1_tRNA | several | - | - | -
CYSS_CysK_A | 1000 CysK_mono + 1000 h2s + 1000 O-Acetyl-L-serine → 1000 CysK_acser_cplx | several | - | cysK or cysM | -
CYSS_CysK_B | 1000 CysK_acser_cplx → 1000 CysK_ac_cplx | several | - | - | -
CYSS_CysK_C | 1000 CysK_ac_cplx → 1000 cys-L + 1000 H+ + 1000 ac + 1000 CysK_mono_inact | several | - | - | -
CYSS_CysK_DREC | 1000 CysK_mono_inact → 1000 CysK_mono | several | - | - | -
CysK_dim_FORM | 2 CysK_mono ⇌ CysK_dim | several | - | - | -
CysE_hexa_CysK_dim_cplx_FORM | CysE_hexa + CysK_dim ⇌ CysE_hexa_CysK_dim_cplx | several | - | - | -
ACKr_AckA_A | 1000 AckA_mono + 1000 ATP C10H12N5O13P3 + 1000 ac → 1000 AckA_ac_cplx | several | - | ackA | -
ACKr_AckA_B | 1000 AckA_ac_cplx → 1000 AckA_actp_cplx | several | - | - | -
ACKr_AckA_C | 1000 AckA_actp_cplx → 1000 ADP C10H12N5O10P2 + 1000 actp + 1000 AckA_mono_inact | several | - | - | -
ACKr_AckA_DREC | 1000 AckA_mono_inact → 1000 AckA_mono | several | - | - | -
ACKr_AckA_E | 1000 AckA_mono + 1000 ADP C10H12N5O10P2 + 1000 actp → 1000 AckA_actp_cplx_R | several | - | - | -
ACKr_AckA_F | 1000 AckA_actp_cplx_R → 1000 AckA_ac_cplx_R | several | - | - | -
ACKr_AckA_G | 1000 AckA_ac_cplx_R → 1000 ATP C10H12N5O13P3 + 1000 ac + 1000 AckA_mono_inact | several | - | - | -
PTAr_Pta_E | 1000 CoA + 1000 actp + 1000 Pta_dim → 1000 Pta_actp_cplx_R | several | - | - | -
PTAr_Pta_F | 1000 Pta_actp_cplx_R → 1000 Pta_accoa_cplx_R | several | - | - | -
PTAr_Pta_G | 1000 Pta_accoa_cplx_R → 1000 Acetyl-CoA + 1000 Phosphate + 1000 Pta_dim_inact | several | - | - | -
PTAr_Pta_DREC | 1000 Pta_dim_inact → 1000 Pta_dim | several | - | - | -
PTAr_Pta_A | 1000 Acetyl-CoA + 1000 Phosphate + 1000 Pta_dim → 1000 Pta_accoa_cplx | several | - | pta | -
PTAr_Pta_B | 1000 Pta_accoa_cplx → 1000 Pta_actp_cplx | several | - | - | -
PTAr_Pta_C | 1000 Pta_actp_cplx → 1000 CoA + 1000 actp + 1000 Pta_dim_inact | several | - | - | -
Pta_dim_FORM | 2 Pta_mono ⇌ Pta_dim | several | - | - | -
RP_L7_FORM1 | RimL_mono + RplL_mono + Acetyl-CoA → RimL_rpL7_cplx | several | - | - | -
RP_S18_FORM1 | RimI_mono + RpsR_mono + Acetyl-CoA → RimI_rps18_cplx | several | - | - | -
RP_S5_FORM1 | RimJ_mono + RpsE_mono + Acetyl-CoA → RimJ_rps5_cplx | several | - | - | -
b0666_tRNA_34_MODIF_1 | AcT_tRNA_pos_34_ac4C + Acetyl-CoA + b0666_tRNA_5 ⇌ b0666_tRNA_5_AcT_tRNA_pos_34_ac4C_cplx | several | - | - | -
b0666_tRNA_34_MODIF_2 | b0666_tRNA_5_AcT_tRNA_pos_34_ac4C_cplx → AcT_tRNA_pos_34_ac4C_inact + b0666_tRNA_6 + CoA | several | - | - | -
AcT_tRNA_pos_34_ac4C_RECYCL | AcT_tRNA_pos_34_ac4C_inact → AcT_tRNA_pos_34_ac4C | several | - | - | -
b0673_tRNA_34_MODIF_1 | AcT_tRNA_pos_34_ac4C + Acetyl-CoA + b0673_tRNA_5 ⇌ b0673_tRNA_5_AcT_tRNA_pos_34_ac4C_cplx | several | - | - | -
b0673_tRNA_34_MODIF_2 | b0673_tRNA_5_AcT_tRNA_pos_34_ac4C_cplx → AcT_tRNA_pos_34_ac4C_inact + b0673_tRNA_6 + CoA | several | - | - | -
ACGS_ArgA_A | 1000 Acetyl-CoA + 1000 glu-L + 1000 ArgA_hexa → 1000 ArgA_accoa_cplx | several | - | argA | -
ACGS_ArgA_B | 1000 ArgA_accoa_cplx → 1000 ArgA_acglu_cplx | several | - | - | -
ACGS_ArgA_C | 1000 ArgA_acglu_cplx → 1000 CoA + 1000 H+ + 1000 acglu + 1000 ArgA_hexa_inact | several | - | - | -
ACGS_ArgA_DREC | 1000 ArgA_hexa_inact → 1000 ArgA_hexa | several | - | - | -
ArgA_hexa_FORM | 6 ArgA_mono ⇌ ArgA_hexa | several | - | - | -
ACGK_ArgB_A | 1000 ATP C10H12N5O13P3 + 1000 acglu + 1000 ArgB_dim → 1000 ArgB_acglu_cplx | several | - | argB | -
ACGK_ArgB_B | 1000 ArgB_acglu_cplx → 1000 ArgB_acg5p_cplx | several | - | - | -
ACGK_ArgB_C | 1000 ArgB_acg5p_cplx → 1000 ADP C10H12N5O10P2 + 1000 acg5p + 1000 ArgB_dim_inact | several | - | - | -
ACGK_ArgB_DREC | 1000 ArgB_dim_inact → 1000 ArgB_dim | several | - | - | -
ArgB_dim_FORM | 2 ArgB_mono ⇌ ArgB_dim | several | - | - | -
AGPR_ArgC_E | 1000 ArgC_mono + 1000 H+ + 1000 NADPH + 1000 acg5p → 1000 ArgC_acg5p_cplx_R | several | - | - | -
AGPR_ArgC_F | 1000 ArgC_acg5p_cplx_R → 1000 ArgC_acg5sa_cplx_R | several | - | - | -
AGPR_ArgC_G | 1000 ArgC_acg5sa_cplx_R → 1000 NADP+ + 1000 Phosphate + 1000 acg5sa + 1000 ArgC_mono_inact | several | - | - | -
AGPR_ArgC_DREC | 1000 ArgC_mono_inact → 1000 ArgC_mono | several | - | - | -
AGPR_ArgC_A | 1000 ArgC_mono + 1000 NADP+ + 1000 Phosphate + 1000 acg5sa → 1000 ArgC_acg5sa_cplx | several | - | argC | -
AGPR_ArgC_B | 1000 ArgC_acg5sa_cplx → 1000 ArgC_acg5p_cplx | several | - | - | -
AGPR_ArgC_C | 1000 ArgC_acg5p_cplx → 1000 H+ + 1000 NADPH + 1000 acg5p + 1000 ArgC_mono_inact | several | - | - | -
ACOTA_AstC_E | 1000 AstC_mono + 1000 glu-L + 1000 acg5sa → 1000 AstC_acg5sa_cplx_R | several | - | - | -
ACOTA_AstC_F | 1000 AstC_acg5sa_cplx_R → 1000 AstC_acorn_cplx_R | several | - | - | -
ACOTA_AstC_G | 1000 AstC_acorn_cplx_R → 1000 N2-Acetyl-L-ornithine + 1000 akg + 1000 AstC_mono_inact | several | - | - | -
ACOTA_AstC_DREC | 1000 AstC_mono_inact → 1000 AstC_mono | several | - | - | -
ACOTA_AstC_A | 1000 AstC_mono + 1000 N2-Acetyl-L-ornithine + 1000 akg → 1000 AstC_acorn_cplx | several | - | astC or argD | -
ACOTA_AstC_B | 1000 AstC_acorn_cplx → 1000 AstC_acg5sa_cplx | several | - | - | -
ACOTA_AstC_C | 1000 AstC_acg5sa_cplx → 1000 glu-L + 1000 acg5sa + 1000 AstC_mono_inact | several | - | - | -
ACOTA_ArgD_E | 1000 ArgD_mono + 1000 glu-L + 1000 acg5sa → 1000 ArgD_acg5sa_cplx_R | several | - | - | -
ACOTA_ArgD_F | 1000 ArgD_acg5sa_cplx_R → 1000 ArgD_acorn_cplx_R | several | - | - | -
ACOTA_ArgD_G | 1000 ArgD_acorn_cplx_R → 1000 N2-Acetyl-L-ornithine + 1000 akg + 1000 ArgD_dim_inact | several | - | - | -
ACOTA_ArgD_DREC | 1000 ArgD_dim_inact → 1000 ArgD_mono | several | - | - | -
ACOTA_ArgD_A | 1000 ArgD_mono + 1000 N2-Acetyl-L-ornithine + 1000 akg → 1000 ArgD_acorn_cplx | several | - | - | -
ACOTA_ArgD_B | 1000 ArgD_acorn_cplx → 1000 ArgD_acg5sa_cplx | several | - | - | -
ACOTA_ArgD_C | 1000 ArgD_acg5sa_cplx → 1000 glu-L + 1000 acg5sa + 1000 ArgD_dim_inact | several | - | - | -
SDPTA_ArgD_DREC | 1000 ArgD_dim_inact → 1000 ArgD_dim | several | - | - | -
SDPTA_ArgD_A | 1000 akg + 1000 N-Succinyl-LL-2,6-diaminoheptanedioate + 1000 ArgD_dim → 1000 ArgD_sl26da_cplx | several | - | argD | -
SDPTA_ArgD_B | 1000 ArgD_sl26da_cplx → 1000 ArgD_sl2a6o_cplx | several | - | - | -
SDPTA_ArgD_C | 1000 ArgD_sl2a6o_cplx → 1000 glu-L + 1000 sl2a6o + 1000 ArgD_dim_inact | several | - | - | -
RP_S6_FORM1 | RimK_mono + RpsF_mono + 4 ATP C10H12N5O13P3 + 4 glu-L → rps6_rimK_cplx | several | - | - | -
RP_S6_FORM2 | rps6_rimK_cplx → RimK_mono_inact + RpsF_mono_glu4 + 4 ADP C10H12N5O10P2 + 4 H+ + 4 Phosphate | several | - | - | -
RimK_mono_RECYCL | RimK_mono_inact → RimK_mono | several | - | - | -
GLNS_PuuA_A | 1000 PuuA_mono + 1000 ATP C10H12N5O13P3 + 1000 glu-L + 1000 Ammonium → 1000 PuuA_nh4_cplx | several | - | puuA or glnA | -
GLNS_PuuA_B | 1000 PuuA_nh4_cplx → 1000 PuuA_gln-L_cplx | several | - | - | -
GLNS_PuuA_C | 1000 PuuA_gln-L_cplx → 1000 ADP C10H12N5O10P2 + 1000 gln-L + 1000 H+ + 1000 Phosphate + 1000 PuuA_mono_inact | several | - | - | -
GLNS_PuuA_DREC | 1000 PuuA_mono_inact → 1000 PuuA_mono | several | - | - | -
ANS_TrpD_TrpE_A | 1000 chor + 1000 gln-L + 1000 TrpE_TrpD_cplx → 1000 TrpD_TrpE_chor_cplx | several | - | trpD and trpE | -
ANS_TrpD_TrpE_B | 1000 TrpD_TrpE_chor_cplx → 1000 TrpD_TrpE_anth_cplx | several | - | - | -
ANS_TrpD_TrpE_C | 1000 TrpD_TrpE_anth_cplx → 1000 glu-L + 1000 H+ + 1000 anth + 1000 pyr + 1000 TrpE_TrpD_cplx_inact | several | - | - | -
ANS_TrpD_TrpE_DREC | 1000 TrpE_TrpD_cplx_inact → 1000 TrpE_TrpD_cplx | several | - | - | -
TrpE_TrpD_cplx_FORM | 2 TrpD_mono + 2 TrpE_mono ⇌ TrpE_TrpD_cplx | several | - | - | -
ANPRT_TrpD_A | 1000 anth + 1000 prpp + 1000 TrpD_dim → 1000 TrpD_anth_cplx | several | - | trpD | -
ANPRT_TrpD_B | 1000 TrpD_anth_cplx → 1000 TrpD_pran_cplx | several | - | - | -
ANPRT_TrpD_C | 1000 TrpD_pran_cplx → 1000 Diphosphate + 1000 pran + 1000 TrpD_dim_inact | several | - | - | -
ANPRT_TrpD_DREC | 1000 TrpD_dim_inact → 1000 TrpD_dim | several | - | - | -
TrpD_dim_FORM | 2 TrpD_mono ⇌ TrpD_dim | several | - | - | -
PRAIi_TrpC_A | 1000 TrpC_mono + 1000 pran → 1000 TrpC_pran_cplx | several | - | trpC | -
PRAIi_TrpC_B | 1000 TrpC_pran_cplx → 1000 TrpC_2cpr5p_cplx_2 | several | - | - | -
PRAIi_TrpC_C | 1000 TrpC_2cpr5p_cplx_2 → 1000 2cpr5p + 1000 TrpC_mono_inact | several | - | - | -
IGPS_TrpC_A | 1000 TrpC_mono + 1000 H+ + 1000 2cpr5p → 1000 TrpC_2cpr5p_cplx | several | - | trpC | -
IGPS_TrpC_B | 1000 TrpC_2cpr5p_cplx → 1000 TrpC_3ig3p_cplx | several | - | - | -
IGPS_TrpC_C | 1000 TrpC_3ig3p_cplx → 1000 H2O + 1000 3ig3p + 1000 CO2 + 1000 TrpC_mono_inact | several | - | - | -
TRPS1_TrpA_TrpB_A | 1000 ser-L + 1000 3ig3p + 1000 TrpA_TrpB_dim → 1000 TrpA_TrpB_3ig3p_cplx | several | - | trpA and trpB | -
TRPS1_TrpA_TrpB_B | 1000 TrpA_TrpB_3ig3p_cplx → 1000 TrpA_TrpB_trp-L_cplx | several | - | - | -
TRPS1_TrpA_TrpB_C | 1000 TrpA_TrpB_trp-L_cplx → 1000 H2O + 1000 trp-L + 1000 g3p + 1000 TrpA_TrpB_dim_inact | several | - | - | -
TRPS1_TrpA_TrpB_DREC | 1000 TrpA_TrpB_dim_inact → 1000 TrpA_TrpB_dim | several | - | - | -
TRPS2_TrpA_TrpB_DREC | 1000 TrpA_TrpB_dim_inact → 1000 TrpA_TrpB_cplx | several | - | - | -
TRPS2_TrpA_TrpB_A | 1000 ser-L + 1000 Indole + 1000 TrpA_TrpB_cplx → 1000 TrpA_TrpB_indole_cplx | several | - | trpA and trpB | -
TRPS2_TrpA_TrpB_B | 1000 TrpA_TrpB_indole_cplx → 1000 TrpA_TrpB_trp-L_cplx_2 | several | - | - | -
TRPS2_TrpA_TrpB_C | 1000 TrpA_TrpB_trp-L_cplx_2 → 1000 H2O + 1000 trp-L + 1000 TrpA_TrpB_dim_inact | several | - | - | -
Trp_RS_CHARGa | Trp_RS_dim + 2 ATP C10H12N5O13P3 + 2 H2O + 2 trp-L → Trp_RS_2trp_2amp + 2 H+ + 2 Diphosphate | several | - | - | -
trpT_tRNA_CHARGa | Trp_RS_2trp_2amp + 2 trpT_tRNA → Trp_RS_dim_inact + 2 AMP C10H12N5O7P + 2 trpT_tRNA_trp | several | - | - | -
Trp_RS_dim_RECYCL | Trp_RS_dim_inact → Trp_RS_dim | several | - | - | -
TrpS_RS_DIM | 2 TrpS_mono ⇌ Trp_RS_dim | several | - | - | -
Trp_RS_CHARGb | Trp_RS_dim + ATP C10H12N5O13P3 + H2O + trp-L → Trp_RS_trp_amp + H+ + Diphosphate | several | - | - | -
trpT_tRNA_CHARGb | Trp_RS_trp_amp + trpT_tRNA → Trp_RS_dim_inact + AMP C10H12N5O7P + trpT_tRNA_trp | several | - | - | -
TC_trpT | EF-Tu.GTP + trpT_tRNA_trp → EF-Tu.GTP.trpT-tRNA | several | - | - | -
tl_elo_b0027_1_rib1 | 163 EF-G.GTP + 12 EF-Tu.GTP.ala1-tRNA + 6 EF-Tu.GTP.ala2-tRNA + 5 EF-Tu.GTP.arg1-tRNA + EF-Tu.GTP.argU-tRNA + 7 EF-Tu.GTP.asn1-tRNA + 8 EF-Tu.GTP.asp1-tRNA + 2 EF-Tu.GTP.cysT-tRNA + 3 EF-Tu.GTP.gln1-tRNA + 2 EF-Tu.GTP.gln2-tRNA + EF-Tu.GTP.glu1-tRNA + 13 EF-Tu.GTP.gly1-tRNA + 2 EF-Tu.GTP.glyU-tRNA + 3 EF-Tu.GTP.hisR-tRNA + 14 EF-Tu.GTP.ile1-tRNA + 15 EF-Tu.GTP.leu1-tRNA + EF-Tu.GTP.leu2-tRNA + 4 EF-Tu.GTP.leuU-tRNA + 2 EF-Tu.GTP.leuW-tRNA + 5 EF-Tu.GTP.lys1-tRNA + 3 EF-Tu.GTP.met1-tRNA + 12 EF-Tu.GTP.phe1-tRNA + 2 EF-Tu.GTP.pro1-tRNA + EF-Tu.GTP.pro2-tRNA + EF-Tu.GTP.ser2-tRNA + 3 EF-Tu.GTP.ser3-tRNA + EF-Tu.GTP.serT-tRNA + 5 EF-Tu.GTP.serV-tRNA + EF-Tu.GTP.thr1-tRNA + EF-Tu.GTP.thr2-tRNA + 2 EF-Tu.GTP.thr3-tRNA + EF-Tu.GTP.thrU-tRNA + 6 EF-Tu.GTP.trpT-tRNA + 6 EF-Tu.GTP.tyr1-tRNA + 6 EF-Tu.GTP.val1-tRNA + 5 EF-Tu.GTP.val2-tRNA + EF-Tu.GTP.val3-tRNA + 815 mg2 + rib_ini_b0027_1 → rib_70_elo1_b0027_1_cplx | several | - | - | -
tl_elo_b0027_1_rib2 | 162 H2O + rib_70_elo1_b0027_1_cplx → 162 EF-G.GDP + 162 EF-Tu.GDP + 12 ala1_tRNA + 6 ala2_tRNA + 5 arg1_tRNA + argU_tRNA + 7 asn1_tRNA + 8 asp1_tRNA + 2 cysT_tRNA + fmet_tRNA + 3 gln1_tRNA + gln2_tRNA + glu1_tRNA + 13 gly1_tRNA + 2 glyU_tRNA + 324 H+ + 3 hisR_tRNA + 14 ile1_tRNA + 15 leu1_tRNA + leu2_tRNA + 4 leuU_tRNA + 2 leuW_tRNA + 5 lys1_tRNA + 3 met1_tRNA + 815 mg2 + 12 phe1_tRNA + 324 Phosphate + 2 pro1_tRNA + pro2_tRNA + rib_70_elo2_b0027_1_cplx + ser2_tRNA + 3 ser3_tRNA + serT_tRNA + 5 serV_tRNA + thr1_tRNA + thr2_tRNA + 2 thr3_tRNA + thrU_tRNA + 6 trpT_tRNA + 6 tyr1_tRNA + 6 val1_tRNA + 5 val2_tRNA + val3_tRNA | several | - | - | -
b2590_tRNA_Mg_BIND | b2590_RNA + 2 mg2 ⇌ b2590_tRNA_Mg2 | several | - | - | -
b2590_tRNA_13_MODIF_1 | TruD_mono + b2590_tRNA_Mg2 ⇌ b2590_tRNA_Mg2_TruD_mono_cplx | several | - | - | -
b2590_tRNA_13_MODIF_2 | b2590_tRNA_Mg2_TruD_mono_cplx → TruD_mono_inact + b2590_tRNA_1 | several | - | - | -
TruD_mono_RECYCL | TruD_mono_inact → TruD_mono | several | - | - | -
b2590_v1_tRNA_13_MODIF_1 | TruD_mono + b2590_v1_tRNA_Mg2 ⇌ b2590_v1_tRNA_Mg2_TruD_mono_cplx | several | - | - | -
b2590_v1_tRNA_13_MODIF_2 | b2590_v1_tRNA_Mg2_TruD_mono_cplx → TruD_mono_inact + b2590_v1_tRNA_1 | several | - | - | -
b2590_v1_tRNA_34_MODIF_1 | 5fthf + GidA_mono + IscS_dim_S-SH + TrmC_mono + TrmE_dim + TrmU_mono + YccK_mono + YheLMN_cplx + YhhP_mono + amet + ATP C10H12N5O13P3 + b2590_v1_tRNA_1 + FAD + FADH2 + gly + GTP C10H12N5O14P3 + H2O + mg2 + Reduced thioredoxin ⇌ b2590_v1_tRNA_1_TrmU_mono-YhhP_mono-YheLMN_cplx-YccK_mono-TrmE_dim-GidA_mono-TrmC_mono_cplx | several | - | - | -
b2590_v1_tRNA_34_MODIF_2 | b2590_v1_tRNA_1_TrmU_mono-YhhP_mono-YheLMN_cplx-YccK_mono-TrmE_dim-GidA_mono-TrmC_mono_cplx → GidA_mono_inact + IscS_dim_S-H + TrmC_mono_inact + TrmE_dim_inact + TrmU_mono_inact + YccK_mono_inact + YheLMN_cplx_inact + YhhP_mono_inact + S-Adenosyl-L-homocysteine + AMP C10H12N5O7P + b2590_v1_tRNA_2 + FAD + FADH2 + GDP C10H12N5O11P2 + glx + 4 H+ + mg2 + Phosphate + Diphosphate + thf + Oxidized thioredoxin | several | - | - | -
b2590_v1_tRNA_34_MODIF_3 | YbbB_dim + b2590_v1_tRNA_2 + H2O + selnp ⇌ b2590_v1_tRNA_2_YbbB_dim_cplx | several | - | - | -
b2590_v1_tRNA_34_MODIF_4 | b2590_v1_tRNA_2_YbbB_dim_cplx → YbbB_dim_inact + b2590_v1_tRNA_2_Se + H+ + h2s + Phosphate | several | - | - | -
b2590_v1_tRNA_37_MODIF_1_Se | MeT_tRNA_pos_37_m2A + amet + b2590_v1_tRNA_2_Se ⇌ b2590_v1_tRNA_2_Se_MeT_tRNA_pos_37_m2A_cplx | several | - | - | -
b2590_v1_tRNA_37_MODIF_2_Se | b2590_v1_tRNA_2_Se_MeT_tRNA_pos_37_m2A_cplx → MeT_tRNA_pos_37_m2A_inact + S-Adenosyl-L-homocysteine + b2590_v1_tRNA_3_Se + H+ | several | - | - | -
b2590_v1_tRNA_54_MODIF_1_Se | TrmA_mono + amet + b2590_v1_tRNA_3_Se ⇌ b2590_v1_tRNA_3_Se_TrmA_mono_cplx | several | - | - | -
b2590_v1_tRNA_54_MODIF_2_Se | b2590_v1_tRNA_3_Se_TrmA_mono_cplx → TrmA_mono_inact + S-Adenosyl-L-homocysteine + b2590_v1_tRNA_4_Se + H+ | several | - | - | -
b2590_v1_tRNA_55_MODIF_1_Se | TruB_mono + b2590_v1_tRNA_4_Se ⇌ b2590_v1_tRNA_4_Se_TruB_mono_cplx | several | - | - | -
b2590_v1_tRNA_55_MODIF_2_Se | b2590_v1_tRNA_4_Se_TruB_mono_cplx → TruB_mono_inact + gltW_tRNA_Se | several | - | - | -
CYSS_CysM_A | 1000 CysM_mono + 1000 h2s + 1000 O-Acetyl-L-serine → 1000 CysM_acser_cplx | several | - | - | -
CYSS_CysM_B | 1000 CysM_acser_cplx → 1000 CysM_ac_cplx | several | - | - | -
CYSS_CysM_C | 1000 CysM_ac_cplx → 1000 cys-L + 1000 H+ + 1000 ac + 1000 CysM_mono_inact | several | - | - | -
CYSS_CysM_DREC | 1000 CysM_mono_inact → 1000 CysM_mono | several | - | - | -
CysM_dim_FORM | 2 CysM_mono ⇌ CysM_dim | several | - | - | -
RP_S12_FORM1 | MeST_S12 + RpsL_mono + amet + cys-L + fe2 → MeST_rpS12_cplx | several | - | - | -
SHSL1_MetB_A | 1000 cys-L + 1000 suchms + 1000 MetB_tetra → 1000 MetB_suchms_cplx | several | - | metB | -
SHSL1_MetB_B | 1000 MetB_suchms_cplx → 1000 MetB_cyst-L_cplx | several | - | - | -
SHSL1_MetB_C | 1000 MetB_cyst-L_cplx → 1000 H+ + 1000 cyst-L + 1000 succ + 1000 MetB_tetra_inact | several | - | - | -
SHSL1_MetB_DREC | 1000 MetB_tetra_inact → 1000 MetB_tetra | several | - | - | -
MetB_tetra_FORM | 4 MetB_mono ⇌ MetB_tetra | several | - | - | -
CYSTL_MetC_A | 1000 MetC_mono + 1000 H2O + 1000 cyst-L → 1000 MetC_cyst-L_cplx | several | - | metC or malY | -
CYSTL_MetC_B | 1000 MetC_cyst-L_cplx → 1000 MetC_hcys-L_cplx | several | - | - | -
CYSTL_MetC_C | 1000 MetC_hcys-L_cplx → 1000 hcys-L + 1000 Ammonium + 1000 pyr + 1000 MetC_mono_inact | several | - | - | -
CYSTL_MetC_DREC | 1000 MetC_mono_inact → 1000 MetC_mono | several | - | - | -
MetC_tetra_FORM | 4 MetC_mono ⇌ MetC_tetra | several | - | - | -
METS_MetE_A | 1000 MetE_mono + 1000 5mthf + 1000 hcys-L → 1000 MetE_5mthf_cplx | several | - | metE or metH | -
METS_MetE_B | 1000 MetE_5mthf_cplx → 1000 MetE_thf_cplx | several | - | - | -
METS_MetE_C | 1000 MetE_thf_cplx → 1000 H+ + 1000 met-L + 1000 thf + 1000 MetE_mono_inact | several | - | - | -
METS_MetE_DREC | 1000 MetE_mono_inact → 1000 MetE_mono | several | - | - | -
GHMT2r_GlyA_A | 1000 ser-L + 1000 thf + 1000 GlyA_tetra → 1000 GlyA_thf_cplx | several | - | glyA | -
GHMT2r_GlyA_B | 1000 GlyA_thf_cplx → 1000 GlyA_mlthf_cplx | several | - | - | -
GHMT2r_GlyA_C | 1000 GlyA_mlthf_cplx → 1000 gly + 1000 H2O + 1000 5,10-Methylenetetrahydrofolate + 1000 GlyA_tetra_inact | several | - | - | -
GHMT2r_GlyA_DREC | 1000 GlyA_tetra_inact → 1000 GlyA_tetra | several | - | - | -
GHMT2r_GlyA_E | 1000 gly + 1000 H2O + 1000 5,10-Methylenetetrahydrofolate + 1000 GlyA_tetra → 1000 GlyA_mlthf_cplx_R | several | - | - | -
GHMT2r_GlyA_F | 1000 GlyA_mlthf_cplx_R → 1000 GlyA_thf_cplx_R | several | - | - | -
GHMT2r_GlyA_G | 1000 GlyA_thf_cplx_R → 1000 ser-L + 1000 thf + 1000 GlyA_tetra_inact | several | - | - | -
Ser_RS_CHARGb | Ser_RS_dim + ATP C10H12N5O13P3 + H2O + ser-L → Ser_RS_ser_amp + H+ + Diphosphate | several | - | - | -
sec_tRNA_CHARG1b | Ser_RS_ser_amp + selC_tRNA → Ser_RS_dim_inact + AMP C10H12N5O7P + sec_tRNA_ser | several | - | - | -
ser2_tRNA_CHARGb | Ser_RS_ser_amp + ser2_tRNA → Ser_RS_dim_inact + AMP C10H12N5O7P + ser2_tRNA_ser | several | - | - | -
ser3_tRNA_CHARGb | Ser_RS_ser_amp + ser3_tRNA → Ser_RS_dim_inact + AMP C10H12N5O7P + ser3_tRNA_ser | several | - | - | -
serT_tRNA_CHARGb | Ser_RS_ser_amp + serT_tRNA → Ser_RS_dim_inact + AMP C10H12N5O7P + serT_tRNA_ser | several | - | - | -
TC_serT | EF-Tu.GTP + serT_tRNA_ser → EF-Tu.GTP.serT-tRNA | several | - | - | -
tl_elo_b0027_4_rib1 | 652 EF-G.GTP + 48 EF-Tu.GTP.ala1-tRNA + 24 EF-Tu.GTP.ala2-tRNA + 20 EF-Tu.GTP.arg1-tRNA + 4 EF-Tu.GTP.argU-tRNA + 28 EF-Tu.GTP.asn1-tRNA + 32 EF-Tu.GTP.asp1-tRNA + 8 EF-Tu.GTP.cysT-tRNA + 12 EF-Tu.GTP.gln1-tRNA + 8 EF-Tu.GTP.gln2-tRNA + 4 EF-Tu.GTP.glu1-tRNA + 52 EF-Tu.GTP.gly1-tRNA + 8 EF-Tu.GTP.glyU-tRNA + 12 EF-Tu.GTP.hisR-tRNA + 56 EF-Tu.GTP.ile1-tRNA + 60 EF-Tu.GTP.leu1-tRNA + 4 EF-Tu.GTP.leu2-tRNA + 16 EF-Tu.GTP.leuU-tRNA + 8 EF-Tu.GTP.leuW-tRNA + 20 EF-Tu.GTP.lys1-tRNA + 12 EF-Tu.GTP.met1-tRNA + 48 EF-Tu.GTP.phe1-tRNA + 8 EF-Tu.GTP.pro1-tRNA + 4 EF-Tu.GTP.pro2-tRNA + 4 EF-Tu.GTP.ser2-tRNA + 12 EF-Tu.GTP.ser3-tRNA + 4 EF-Tu.GTP.serT-tRNA + 20 EF-Tu.GTP.serV-tRNA + 4 EF-Tu.GTP.thr1-tRNA + 4 EF-Tu.GTP.thr2-tRNA + 8 EF-Tu.GTP.thr3-tRNA + 4 EF-Tu.GTP.thrU-tRNA + 24 EF-Tu.GTP.trpT-tRNA + 24 EF-Tu.GTP.tyr1-tRNA + 24 EF-Tu.GTP.val1-tRNA + 20 EF-Tu.GTP.val2-tRNA + 4 EF-Tu.GTP.val3-tRNA + 3260 mg2 + rib_ini_b0027_4 → rib_70_elo1_b0027_4_cplx | several | - | - | -
tl_elo_b0027_4_rib2 | 648 H2O + rib_70_elo1_b0027_4_cplx → 648 EF-G.GDP + 648 EF-Tu.GDP + 48 ala1_tRNA + 24 ala2_tRNA + 20 arg1_tRNA + 4 argU_tRNA + 28 asn1_tRNA + 32 asp1_tRNA + 8 cysT_tRNA + 4 fmet_tRNA + 12 gln1_tRNA + 4 gln2_tRNA + 4 glu1_tRNA + 52 gly1_tRNA + 8 glyU_tRNA + 1296 H+ + 12 hisR_tRNA + 56 ile1_tRNA + 60 leu1_tRNA + 4 leu2_tRNA + 16 leuU_tRNA + 8 leuW_tRNA + 20 lys1_tRNA + 12 met1_tRNA + 3260 mg2 + 48 phe1_tRNA + 1296 Phosphate + 8 pro1_tRNA + 4 pro2_tRNA + rib_70_elo2_b0027_4_cplx + 4 ser2_tRNA + 12 ser3_tRNA + 4 serT_tRNA + 20 serV_tRNA + 4 thr1_tRNA + 4 thr2_tRNA + 8 thr3_tRNA + 4 thrU_tRNA + 24 trpT_tRNA + 24 tyr1_tRNA + 24 val1_tRNA + 20 val2_tRNA + 4 val3_tRNA | several | - | - | -
b2590_v1_tRNA_Mg_BIND | b2590_v1_RNA + 2 mg2 ⇌ b2590_v1_tRNA_Mg2 | several | - | - | -
b2652_tRNA_37_MODIF_1 | Up_tRNA_pos_37_t6A + ATP C10H12N5O13P3 + b2652_tRNA_4 + hco3 + mg2 + thr-L ⇌ b2652_tRNA_4_Up_tRNA_pos_37_t6A_cplx | several | - | - | -
b2652_tRNA_37_MODIF_2 | b2652_tRNA_4_Up_tRNA_pos_37_t6A_cplx → Up_tRNA_pos_37_t6A_inact + AMP C10H12N5O7P + b2652_tRNA_5 + H+ + H2O + mg2 + Diphosphate | several | - | - | -
b2652_tRNA_39_MODIF_1 | TruA_dim + b2652_tRNA_5 ⇌ b2652_tRNA_5_TruA_dim_cplx | several | - | - | -
b2652_tRNA_39_MODIF_2 | b2652_tRNA_5_TruA_dim_cplx → TruA_dim_inact + b2652_tRNA_6 | several | - | - | -
b2652_tRNA_46_MODIF_1 | YggH_mono + amet + b2652_tRNA_6 ⇌ b2652_tRNA_6_YggH_mono_cplx | several | - | - | -
b2652_tRNA_46_MODIF_2 | b2652_tRNA_6_YggH_mono_cplx → YggH_mono_inact + S-Adenosyl-L-homocysteine + b2652_tRNA_7 + H+ | several | - | - | -
b2652_tRNA_47_MODIF_1 | AcpT_tRNA_pos_47_acp3U + amet + b2652_tRNA_7 ⇌ b2652_tRNA_7_AcpT_tRNA_pos_47_acp3U_cplx | several | - | - | -
b2652_tRNA_47_MODIF_2 | b2652_tRNA_7_AcpT_tRNA_pos_47_acp3U_cplx → 5mta + AcpT_tRNA_pos_47_acp3U_inact + b2652_tRNA_8 + H+ | several | - | - | -
b2652_tRNA_54_MODIF_1 | TrmA_mono + amet + b2652_tRNA_8 ⇌ b2652_tRNA_8_TrmA_mono_cplx | several | - | - | -
b2652_tRNA_54_MODIF_2 | b2652_tRNA_8_TrmA_mono_cplx → TrmA_mono_inact + S-Adenosyl-L-homocysteine + b2652_tRNA_9 + H+ | several | - | - | -
b2652_tRNA_55_MODIF_1 | TruB_mono + b2652_tRNA_9 ⇌ b2652_tRNA_9_TruB_mono_cplx | several | - | - | -
b2652_tRNA_55_MODIF_2 | b2652_tRNA_9_TruB_mono_cplx → TruB_mono_inact + b2652_tRNA_10 | several | - | - | -
b2652_tRNA_8_MODIF_1 | IscS_dim_S-SH + ThiI_mono + ATP C10H12N5O13P3 + b2652_tRNA_10 + mg2 + Reduced thioredoxin ⇌ b2652_tRNA_10_ThiI_mono_cplx | several | - | - | -
b2652_tRNA_8_MODIF_2 | b2652_tRNA_10_ThiI_mono_cplx → IscS_dim_S-H + ThiI_mono_inact + AMP C10H12N5O7P + H+ + ileY_tRNA + mg2 + Diphosphate + Oxidized thioredoxin | several | - | - | -
ileY_to_ile2 | ileY_tRNA → ile2_tRNA | several | - | - | -
b2652_tRNA_Mg_BIND | b2652_RNA + 2 mg2 ⇌ b2652_tRNA_Mg2 | several | - | - | -
b2652_tRNA_18_MODIF_1 | TrmH_dim + amet + b2652_tRNA_Mg2 ⇌ b2652_tRNA_Mg2_TrmH_dim_cplx | several | - | - | -
b2652_tRNA_18_MODIF_2 | b2652_tRNA_Mg2_TrmH_dim_cplx → TrmH_dim_inact + S-Adenosyl-L-homocysteine + b2652_tRNA_1 + H+ | several | - | - | -
b2652_tRNA_20_MODIF_1 | Dus_gen + b2652_tRNA_1 + H+ + NADPH ⇌ b2652_tRNA_1_Dus_gen_cplx | several | - | - | -
b2652_tRNA_20_MODIF_2 | b2652_tRNA_1_Dus_gen_cplx → Dus_gen_inact + b2652_tRNA_2 + NADP+ | several | - | - | -
b2652_tRNA_20A_MODIF_1 | Dus_gen + b2652_tRNA_2 + H+ + NADPH ⇌ b2652_tRNA_2_Dus_gen_cplx | several | - | - | -
b2652_tRNA_20A_MODIF_2 | b2652_tRNA_2_Dus_gen_cplx → Dus_gen_inact + b2652_tRNA_3 + NADP+ | several | - | - | -
b2652_tRNA_34_MODIF_1 | TilS_mono + ATP C10H12N5O13P3 + b2652_tRNA_3 + lys-L ⇌ b2652_tRNA_3_TilS_mono_cplx | several | - | - | -
b2652_tRNA_34_MODIF_2 | b2652_tRNA_3_TilS_mono_cplx → TilS_mono_inact + AMP C10H12N5O7P + b2652_tRNA_4 + 2 H+ + Diphosphate | several | - | - | -
TilS_mono_RECYCL | TilS_mono_inact → TilS_mono | several | - | - | -
b3069_tRNA_34_MODIF_1 | TilS_mono + ATP C10H12N5O13P3 + b3069_tRNA_3 + lys-L ⇌ b3069_tRNA_3_TilS_mono_cplx | several | - | - | -
b3069_tRNA_34_MODIF_2 | b3069_tRNA_3_TilS_mono_cplx → TilS_mono_inact + AMP C10H12N5O7P + b3069_tRNA_4 + 2 H+ + Diphosphate | several | - | - | -
b3069_tRNA_37_MODIF_1 | Up_tRNA_pos_37_t6A + ATP C10H12N5O13P3 + b3069_tRNA_4 + hco3 + mg2 + thr-L ⇌ b3069_tRNA_4_Up_tRNA_pos_37_t6A_cplx | several | - | - | -
b3069_tRNA_37_MODIF_2 | b3069_tRNA_4_Up_tRNA_pos_37_t6A_cplx → Up_tRNA_pos_37_t6A_inact + AMP C10H12N5O7P + b3069_tRNA_5 + H+ + H2O + mg2 + Diphosphate | several | - | - | -
b3069_tRNA_39_MODIF_1 | TruA_dim + b3069_tRNA_5 ⇌ b3069_tRNA_5_TruA_dim_cplx | several | - | - | -
b3069_tRNA_39_MODIF_2 | b3069_tRNA_5_TruA_dim_cplx → TruA_dim_inact + b3069_tRNA_6 | several | - | - | -
b3069_tRNA_46_MODIF_1 | YggH_mono + amet + b3069_tRNA_6 ⇌ b3069_tRNA_6_YggH_mono_cplx | several | - | - | -
b3069_tRNA_46_MODIF_2 | b3069_tRNA_6_YggH_mono_cplx → YggH_mono_inact + S-Adenosyl-L-homocysteine + b3069_tRNA_7 + H+ | several | - | - | -
b3069_tRNA_47_MODIF_1 | AcpT_tRNA_pos_47_acp3U + amet + b3069_tRNA_7 ⇌ b3069_tRNA_7_AcpT_tRNA_pos_47_acp3U_cplx | several | - | - | -
b3069_tRNA_47_MODIF_2 | b3069_tRNA_7_AcpT_tRNA_pos_47_acp3U_cplx → 5mta + AcpT_tRNA_pos_47_acp3U_inact + b3069_tRNA_8 + H+ | several | - | - | -
b3069_tRNA_54_MODIF_1 | TrmA_mono + amet + b3069_tRNA_8 ⇌ b3069_tRNA_8_TrmA_mono_cplx | several | - | - | -
b3069_tRNA_54_MODIF_2 | b3069_tRNA_8_TrmA_mono_cplx → TrmA_mono_inact + S-Adenosyl-L-homocysteine + b3069_tRNA_9 + H+ | several | - | - | -
b3069_tRNA_55_MODIF_1 | TruB_mono + b3069_tRNA_9 ⇌ b3069_tRNA_9_TruB_mono_cplx | several | - | - | -
b3069_tRNA_55_MODIF_2 | b3069_tRNA_9_TruB_mono_cplx → TruB_mono_inact + b3069_tRNA_10 | several | - | - | -
b3069_tRNA_8_MODIF_1 | IscS_dim_S-SH + ThiI_mono + ATP C10H12N5O13P3 + b3069_tRNA_10 + mg2 + Reduced thioredoxin ⇌ b3069_tRNA_10_ThiI_mono_cplx | several | - | - | -